Fe(II) oxidation in Roseicyclus elongatus
Subsystem of Roseibacterium-elongatum (paromita98/RECONSTRUCTION-OF-GENOME-SCALE-METABOLIC-MODEL), a genome-scale metabolic model of Roseicyclus elongatus. It holds 8 reactions and 21 genes.

- H+ + NADH + 2-Demethylmenaquinone 8 -> NAD + 2-Demethylmenaquinol 8 in the cytosol. quinone reductase (EC 1.6.5.2), encoded by NZ_CP004372_1_1265616_1266212.
- 2 Cytochrome c3+ [extracellular space] + Ubiquinol-8 [extracellular space] -> 2 H+ [cytosol] + 2 Cytochrome c2+ [extracellular space] + Ubiquinone-8 [extracellular space]. ubiquinol---cytochrome-c reductase (EC 7.1.1.8, 1.10.2.2), encoded by NZ_CP004372_1_867681_868904.
- 4 H+ + O2 + 4 Cytochrome c2+ -> 2 H2O + 4 Cytochrome c3+ in the cytosol. Ferrocytochrome-c:oxygen oxidoreductase (EC 1.9.3.1), encoded by (NZ_CP004372_1_2002897_2001473 or NZ_CP004372_1_2678209_2676494 or NZ_CP004372_1_619699_618104) and NZ_CP004372_1_59273_58467 and (NZ_CP004372_1_618086_617367 or NZ_CP004372_1_61981_61094).
- 2 Cytochrome c3+ + QH2 -> 2 H+ + 2 Cytochrome c2+ + Q in the cytosol. Ubiquinol:ferricytochrome-c oxidoreductase (EC 7.1.1.8, 1.10.2.2), encoded by NZ_CP004372_1_867681_868904.
- H+ [cytosol] + 2 Cytochrome c3+ [cytosol] + mql7 [cytosol] <-> 2 Cytochrome c2+ [cytosol] + 3 H+ [extracellular space] + Menaquinone 7 [cytosol]. cytochrome-c reductase (menaquinol 7: 3 protons) (EC 7.1.1.8, 1.10.2.2), encoded by NZ_CP004372_1_867681_868904.
- H+ + NADH + Menaquinone 7 -> NAD + mql7 in the cytosol. quinone reductase (EC 1.6.5.2), encoded by NZ_CP004372_1_1265616_1266212.
- H+ + NADH + Q -> NAD + QH2 in the cytosol. NADH:ubiquinone oxidoreductase (EC 1.6.5.9), encoded by (NZ_CP004372_1_12114_10744 or NZ_CP004372_1_155573_154428) and (NZ_CP004372_1_13895_12363 or NZ_CP004372_1_158082_155971) and NZ_CP004372_1_15387_14893 and (NZ_CP004372_1_161037_160063 or NZ_CP004372_1_16289_15435) and (NZ_CP004372_1_166717_165530 or NZ_CP004372_1_20268_19015 or NZ_CP004372_1_3099076_3097862) and NZ_CP004372_1_18958_16421 and NZ_CP004372_1_22483_20753 and NZ_CP004372_1_23067_22528.
- 2 Cytochrome c3+ [cytosol] + Ubiquinol-8 [cytosol] -> 2 Cytochrome c2+ [cytosol] + 2 H+ [extracellular space] + Ubiquinone-8 [cytosol]. cytochrome-c reductase (ubiquinol8: 4 protons translocated) (EC 7.1.1.8, 1.10.2.2), encoded by NZ_CP004372_1_867681_868904.